AGORA2 Ureaplasma urealyticum 2033: Thiamine metabolism
Organism: Ureaplasma urealyticum 2033
3 reactions and 2 genes.

1. tRNA uracil 4-sulfurtransferase
   Adenylyl-[ThiS protein] + S-sulfanylcysteine-[IscS protein] + Nicotinamide adenine dinucleotide phosphate - reduced <-> AMP + HS-[IscS protein] + Nicotinamide adenine dinucleotide phosphate + Thiocarboxy-[ThiS protein]  (cytosol)
   Genes: 1161914.3.171_15.peg

2. thiazole phosphate synthesis
   ATP + L-cysteine + 1-deoxy-D-xylulose 5-phosphate + L-tyrosine -> 4-Hydroxy-benzyl alcohol + 4-Methyl-5-(2-phosphoethyl)-thiazole + L-alanine + AMP + Carbon dioxide + Water + proton + Diphosphate  (cytosol)
   Genes: unknown genes and WP_004025870.1 and unknown genes

3. Thiamin Pyrophosphokinase (Ec 2.7.6.2)
   ATP + Thiamin -> AMP + proton + Thiamine diphosphate  (cytosol)